Cardiolipin Biosynthesis CL(18:2(9Z,12Z)/18:1(9Z)/20:4(5Z,8Z,11Z,14Z)/22:5(4Z,7Z,10Z,13Z,16Z)) (SMP0217519)

Organism: Homo sapiens
Category: Metabolic

Summary:
Cardiolipin (CL) is an important component of the inner mitochondrial membrane where it constitutes about 20% of the total lipid composition. It is essential for the optimal function of numerous enzymes that are involved in mitochondrial energy metabolism (Wikipedia). Cardiolipin biosynthesis occurs mainly in the mitochondria, but there also exists an alternative synthesis route for CDP-diacylglycerol that takes place in the endoplasmic reticulum. This second route may supplement this pathway. All membrane-localized enzymes are coloured dark green in the image. First, dihydroxyacetone phosphate (or glycerone phosphate) from glycolysis is used by the cytosolic enzyme glycerol-3-phosphate dehydrogenase [NAD(+)] to synthesize sn-glycerol 3-phosphate. Second, the mitochondrial outer membrane enzyme glycerol-3-phosphate acyltransferase esterifies an acyl-group to the sn-1 position of sn-glycerol 3-phosphate to form 1-acyl-sn-glycerol 3-phosphate (lysophosphatidic acid or LPA). Third, the enzyme 1-acyl-sn-glycerol-3-phosphate acyltransferase converts LPA into phosphatidic acid (PA or 1,2-diacyl-sn-glycerol 3-phosphate) by esterifying an acyl-group to the sn-2 position of the glycerol backbone. PA is then transferred to the inner mitochondrial membrane to continue cardiolipin synthesis. Fourth, magnesium-dependent phosphatidate cytidylyltransferase catalyzes the conversion of PA into CDP-diacylglycerol. Fifth, CDP-diacylglycerol--glycerol-3-phosphate 3-phosphatidyltransferase synthesizes phosphatidylglycerophosphate (PGP). Sixth, phosphatidylglycerophosphatase and protein-tyrosine phosphatase dephosphorylates PGP to form phosphatidylglycerol (PG). Last, cardiolipin synthase catalyzes the synthesis of cardiolipin by transferring a phosphatidyl group from a second CDP-diacylglycerol to PG. It requires a divalent metal cation cofactor.

References:
PMID 16678169, PMID 21173190, PMID 22409430, PMID 16460752, PMID 24549054, PMID 7772607, PMID 14702039, PMID 17974005